Genome-scale model of Yarrowia lipolytica W29 (yhong075-sketch/iyali26_gem): Transport, ER membrane to vacuolar membrane
Organism: Yarrowia lipolytica
7 reactions.

- phosphatidate [endosomal membrane] <-> phosphatidate [vacuolar membrane]. phosphatidate transport, ER membrane-vacuolar membrane, no gene assigned.
- 1-phosphatidyl-1D-myo-inositol [endosomal membrane] <-> 1-phosphatidyl-1D-myo-inositol [vacuolar membrane]. 1-phosphatidyl-1D-myo-inositol transport, ER membrane-vacuolar membrane, no gene assigned.
- phosphatidyl-L-serine [endosomal membrane] <-> phosphatidyl-L-serine [vacuolar membrane]. phosphatidyl-L-serine transport, ER membrane-vacuolar membrane, no gene assigned.
- phosphatidylethanolamine [vacuolar membrane] <-> phosphatidylethanolamine [endosomal membrane]. phosphatidylethanolamine transport, vacuolar membrane-ER membrane, no gene assigned.
- 1-phosphatidyl-1D-myo-inositol 3-phosphate [vacuolar membrane] <-> 1-phosphatidyl-1D-myo-inositol 3-phosphate [endosomal membrane]. 1-phosphatidyl-1D-myo-inositol 3-phosphate transport, vacuolar membrane-ER membrane, no gene assigned.
- 1-phosphatidyl-1D-myo-inositol 3-phosphate [vacuolar membrane] <-> 1-phosphatidyl-1D-myo-inositol 3-phosphate [Golgi membrane]. 1-phosphatidyl-1D-myo-inositol 3-phosphate transport, vacuolar membrane-Golgi membrane, no gene assigned.
- 1-phosphatidyl-1D-myo-inositol 3,5-bisphosphate [vacuolar membrane] <-> 1-phosphatidyl-1D-myo-inositol 3,5-bisphosphate [endosome]. 1-phosphatidyl-1D-myo-inositol 3,5-bisphosphate transport, vacuolar membrane-cell envelope, no gene assigned.